28135.5 (emmamglass/PATHGENN): Cysteine and methionine metabolism
Organism: Segatella oris
21 reactions and 27 genes.
The model file names no subsystems; reactions are grouped by the subsystem or pathway that their identifiers have in BiGG, VMH, KEGG or MetaCyc, so a group may be only a fragment of its pathway.
Identifiers like poc:NCTC13071_02062 are KEGG genes, often of other species, which seem to stand in for this genome's matching genes.

- Acetyl-CoA + L-Serine ⇌ CoA + O-Acetyl-L-serine in the cytosol. Serine Acetyltransferase (EC 2.3.1.30), encoded by poc:NCTC13071_02062 or bsym:CIT39_05030.
- H2S + O-Acetyl-L-serine → Acetate + L-Cysteine in the cytosol. Cysteine Synthase (EC 2.5.1.47, 2.5.1.65), encoded by pfla:Pflav_073950 or poc:NCTC13071_00297.
- Mercaptopyruvate + L-Glutamate ⇌ 2-Oxoglutarate + L-Cysteine in the cytosol. CGT (EC 2.6.1.1, 2.6.1.3), encoded by poc:NCTC13071_02327 or poc:NCTC13071_01799.
- L-Cysteate + 2-Oxoglutarate ⇌ 3-Sulfopyruvate + L-Glutamate in the cytosol. L-Cysteate:2-oxoglutarate aminotransferase (EC 2.6.1.1), encoded by poc:NCTC13071_02327 or poc:NCTC13071_01799.
- 3-Sulfinoalanine + 2-Oxoglutarate ⇌ 3-Sulfinopyruvate + L-Glutamate in the cytosol. 3-Sulfino-L-Alanine:2-Oxoglutarate Aminotransferase (EC 2.6.1.1), encoded by poc:NCTC13071_02327 or poc:NCTC13071_01799.
- 4-methylthio 2-oxobutyrate + L-Glutamate ⇌ 2-Oxoglutarate + L-Methionine in the cytosol. 2-keto-4-methylthiobutyrate transamination (EC 2.6.1.5, 2.6.1.57), encoded by mdv:C5Q96_00430.
- H2O + L-Methionine + trdox ⇌ L-Methionine S-oxide + trdrd in the cytosol. L-methionine:oxidized-thioredoxin S-oxidoreductase (EC 1.8.4.13, 1.8.4.14), encoded by poc:NCTC13071_00244.
- 5-Methyltetrahydrofolate + Homocysteine ⇌ L-Methionine + Tetrahydrofolate in the cytosol. 5-Methyltetrahydrofolate:L-homocysteine S-methyltransferase (EC 2.1.1.13), encoded by pdt:Prede_0762 or daa:AKL17_2636.
- H2O + ATP + L-Methionine → Phosphate + PPi + S-Adenosyl-L-methionine + H+ in the cytosol. Methionine Adenosyltransferase (EC 2.5.1.6), encoded by poc:NCTC13071_00616.
- S-Adenosyl-L-methionine + DNA cytosine ⇌ S-Adenosyl-homocysteine + DNA 5-methylcytosine + H+ in the cytosol. DNA (cytosine-5-)-methyltransferase (EC 2.1.1.37), encoded by poc:NCTC13071_00769 or amij:EQM06_00700 or poc:NCTC13071_00739 or plh:VT85_23895 or gle:CJD39_08640 or esu:EUS_06770 or echg:FY206_05140 or mgy:MGMSRv2__4029.
- H2O + S-Adenosyl-homocysteine ⇌ S-Ribosylhomocysteine + Adenine in the cytosol. S-Adenosyl-L-homocysteine homocysteinylribohydrolase (EC 3.2.2.9), encoded by poc:NCTC13071_02428.
- 5-Methylthioadenosine + H2O ⇌ 5-Methylthio-D-ribose + Adenine in the cytosol. 5'-methylthioadenosine nucleosidase (EC 3.2.2.16, 3.2.2.9), encoded by poc:NCTC13071_02428.
- S-Ribosylhomocysteine → N-(3-Oxododecanoyl)homoserine lactone + Homocysteine in the cytosol. S-(5-deoxy-D-ribos-5-yl)-L-homocysteine homocysteine-lyase[(4S)-4,5-dihydroxypentan-2,3-dione-forming] (EC 4.4.1.21), encoded by poc:NCTC13071_02429.
- (2R)-3-Sulfolactate + NAD ⇌ NADH + H+ + 3-Sulfopyruvate in the cytosol. (R)-2-hydroxyacid:NAD+ oxidoreductase (EC 1.1.1.272, 1.1.1.337), encoded by poc:NCTC13071_00263.
- H2O + L-Cysteine → NH3 + Pyruvate + H+ + H2S in the cytosol. L-Cysteine Hydrogen-Sulfide-Lyase (Deaminating; Pyruvate-Forming) (EC 4.1.99.1, 4.4.1.1, 4.4.1.28), encoded by poc:NCTC13071_02502 or mig:Metig_0767.
- L-Cystine + H2O ⇌ Thiocysteine + NH3 + Pyruvate in the cytosol. L-Cystine L-Cysteine-Lyase (Deaminating) (EC 4.4.1.1, 4.4.1.8), encoded by poc:NCTC13071_02502.
- H2S + O-Acetyl-L-homoserine → Acetate + Homocysteine in the cytosol. O-Acetyl-L-Homoserine:Hydrogen Sulfide S-(3-Amino-3-Carboxypropyl)Transferase (EC 2.5.1.49, 4.2.99.10), encoded by poc:NCTC13071_01795.
- L-Serine ⇌ Dehydroalanine + H2O in the cytosol. L-Serine hydro-lyase (deaminating) (EC 4.3.1.17), encoded by poc:NCTC13071_01660.
- (2R)-2-azaniumyl-4-{[(2R)-2-azaniumyl-2-carboxylatoethyl]sulfanyl}butanoate + H2O → Homocysteine + NH3 + Pyruvate in the cytosol. Beta-cystathionase (EC 4.4.1.8), encoded by poc:NCTC13071_02502.
- L-Homoserine + Succinyl-CoA → O-Succinyl-L-homoserine + CoA in the cytosol. Homoserine O-Succinyltransferase (EC 2.3.1.46), encoded by poc:NCTC13071_01516.
- Acetyl-CoA + L-Homoserine → O-Acetyl-L-homoserine + CoA in the cytosol. Acetyl-CoA:L-homoserine O-acetyltransferase (EC 2.3.1.31), encoded by poc:NCTC13071_01516.

Genes: poc:NCTC13071_00769, amij:EQM06_00700, poc:NCTC13071_00739, plh:VT85_23895, gle:CJD39_08640, esu:EUS_06770, echg:FY206_05140, mgy:MGMSRv2__4029, pfla:Pflav_073950, poc:NCTC13071_00297, poc:NCTC13071_02327, poc:NCTC13071_01799, poc:NCTC13071_00244, mdv:C5Q96_00430, poc:NCTC13071_02062, bsym:CIT39_05030, poc:NCTC13071_01660, poc:NCTC13071_02502, mig:Metig_0767, pdt:Prede_0762, daa:AKL17_2636, poc:NCTC13071_02429, poc:NCTC13071_01516, poc:NCTC13071_00616, poc:NCTC13071_02428, poc:NCTC13071_01795, poc:NCTC13071_00263